gamma-resorcylate degradation I in an organism or community that the file does not name
Subsystem of Rectum.out.p_ctg.gfa.seq.fa.len.linear.fa.bin.1402 (ParkinsonLab/ChickenGIT_modeling), a genome-scale metabolic model of an organism or community that the file does not name. It holds 3 reactions and 1 gene.

1. 3-oxoadipate:NAD+ oxidoreductase, EC 1.3.1.32
   H+ + NADH + Maleylacetate -> NAD + 3-Oxoadipate  (cytosol)
   Genes: Rectum_out_p_ctg_gfa_seq_fa_len_linear_f_113612_115018

2. 3-oxoadipate:NADP+ oxidoreductase, EC 1.3.1.32
   H+ + NADPH + Maleylacetate -> NADP + 3-Oxoadipate  (cytosol)
   Genes: Rectum_out_p_ctg_gfa_seq_fa_len_linear_f_113612_115018

3. maleylacetate reductase, EC 1.3.1.32
   H+ + NADH + 5-Methylmaleylacetate -> NAD + 2-Methyl-3-oxoadipate  (cytosol)
   Genes: Rectum_out_p_ctg_gfa_seq_fa_len_linear_f_113612_115018